SRR9220207.asm1 (Gibbons-Lab/2021_microbiome_course_data): Inorganic Ion Transport and Metabolism
Organism: an organism or community that the file does not name
53 reactions and 61 genes.
The model file names no subsystems; reactions are grouped by the subsystem or pathway that their identifiers have in BiGG, VMH, KEGG or MetaCyc, so a group may be only a fragment of its pathway.

reaction | equation | compartment | EC | gene rule | PMID
Cuprous Oxidase (Cu+1) | 4 Cu+ + 4 H+ + O2 -> 4 Copper + 2 H2O | periplasm | 1.16.3 | k141_85_17 | -
Copper (Cu+2) ABC transporter (periplasm) | ATP [cytosol] + Copper [cytosol] + H2O [cytosol] -> ADP [cytosol] + Copper [periplasm] + H+ [cytosol] + Phosphate [cytosol] | several | 3.6.3.4 | k141_5_20 or k141_5_25 or k141_92_4 | -
FMNH2-dependent monooxygenase (methanesulfonate) | Reduced FMN + Methanesulfonate + O2 -> Formaldehyde + FMN C17H19N4O9P + H2O + H+ + Sulfite | cytosol | 1.14.14.34, 1.14.14.5 | - | -
Iron transport from ferric-dicitrate via ABC system (periplasm) | ATP [cytosol] + Fe(III)dicitrate [periplasm] + H2O [cytosol] -> ADP [cytosol] + 2 Citrate [cytosol] + Iron (Fe3+) [cytosol] + H+ [cytosol] + Phosphate [cytosol] | several | - | k141_100_3 or k141_101_50 or k141_137_20 or (k141_137_20 and k141_137_22) or (k141_114_6 and k141_114_7 and k141_114_8) | -
Fe-enterobactin transport via ABC system (periplasm) | ATP [cytosol] + Fe-enterobactin [periplasm] + H2O [cytosol] -> ADP [cytosol] + Fe-enterobactin [cytosol] + H+ [cytosol] + Phosphate [cytosol] | several | 3.6.3.34 | (k141_114_7 and k141_114_8) or (k141_114_6 and k141_114_7 and k141_114_8) | -
Fe-enterobactin reduction (Fe(III)-unloading) | 2 Fe-enterobactin + Reduced riboflavin -> 2 Enterochelin + 2 Fe2+ + 2 H+ + Riboflavin C17H20N4O6 | cytosol | - | - | -
Iron (Fe+2) transport out via proton antiport (periplasm) | Fe2+ [cytosol] + H+ [periplasm] -> Fe2+ [periplasm] + H+ [cytosol] | several | - | k141_143_21 or k141_48_22 | -
Iron (II) transport via ABC system (periplasm) | ATP [cytosol] + Fe2+ [periplasm] + H2O [cytosol] -> ADP [cytosol] + Fe2+ [cytosol] + H+ [cytosol] + Phosphate [cytosol] | several | - | k141_101_58 or (k141_58_14 and k141_58_15 and k141_63_3) | -
Ferroxidase | 4 Fe2+ + 4 H+ + O2 -> 4 Iron (Fe3+) + 2 H2O | cytosol | 1.16.3.1 | k141_103_2 | -
Iron (II) transport in via proton symport (periplasm) | Fe2+ [periplasm] + H+ [periplasm] -> Fe2+ [cytosol] + H+ [cytosol] | several | - | k141_40_45 or k141_63_4 | -
Ferroxidase | 4 Fe2+ + 4 H+ + O2 -> 4 Iron (Fe3+) + 2 H2O | periplasm | 1.16.3.1 | k141_85_17 | -
Iron (III) transport via ABC system (periplasm to cytoplasm) | ATP [cytosol] + Iron (Fe3+) [periplasm] + H2O [cytosol] -> ADP [cytosol] + Iron (Fe3+) [cytosol] + H+ [cytosol] + Phosphate [cytosol] | several | 3.6.3.30 | k141_158_65 | -
Enterochelin transport (secretion periplasm) | Enterochelin [periplasm] + H+ [periplasm] -> Enterochelin [extracellular space] + H+ [cytosol] | several | - | - | -
Hydrogen sulfide oxidation | Hydrogen sulfide + 2 O2 -> 2 H+ + Sulfate | cytosol | - | none (spontaneous) | -
Mercury (Hg+2) ABC transporter (periplasm) | ATP [cytosol] + H2O [cytosol] + Mercury charged 2 [cytosol] -> ADP [cytosol] + H+ [cytosol] + Mercury charged 2 [periplasm] + Phosphate [cytosol] | several | - | k141_5_25 or k141_92_4 | -
Mercury (Hg+2) transport out via proton antiport (periplasm) | H+ [periplasm] + Mercury charged 2 [cytosol] -> H+ [cytosol] + Mercury charged 2 [periplasm] | several | - | k141_143_21 or k141_48_22 | -
Magnesium (Mg+2) ABC transporter (ubtake, periplasm) | ATP [cytosol] + H2O [cytosol] + Magnesium [periplasm] -> ADP [cytosol] + H+ [cytosol] + Magnesium [cytosol] + Phosphate [cytosol] | several | 3.6.3.2 | k141_101_26 or k141_125_7 or k141_12_39 | -
Nitrious oxide transport (diffusion) | Nitrous oxide [periplasm] <-> Nitrous oxide [cytosol] | several | - | none (spontaneous) | -
Sodium transport out via proton antiport (cytoplasm to periplasm) | H+ [periplasm] + Sodium [cytosol] -> H+ [cytosol] + Sodium [periplasm] | several | - | k141_12_45 or k141_94_60 | -
Ammonia reversible transport (periplasm) | Ammonium [periplasm] <-> Ammonium [cytosol] | several | - | none (spontaneous) | -
O2 transport via diffusion (periplasm) | O2 [periplasm] <-> O2 [cytosol] | several | - | none (spontaneous) | -
Phosphate transport via ABC system (uptake, periplasm) | ATP [cytosol] + H2O [cytosol] + Phosphate [periplasm] -> ADP [cytosol] + H+ [cytosol] + 2 Phosphate [cytosol] | several | 3.6.3.27 | k141_40_27 or (k141_40_24 and k141_40_27) or (k141_40_24 and k141_40_25 and k141_40_27) or (k141_40_24 and k141_40_26 and k141_40_27 and k141_5_9) | -
Salmochelin S4 Fe III transport via ABC system periplasm | ATP [cytosol] + H2O [cytosol] + Salmochelin-S4-Fe-III [periplasm] -> ADP [cytosol] + H+ [cytosol] + Phosphate [cytosol] + Salmochelin-S4-Fe-III [cytosol] | several | - | (k141_114_7 and k141_114_8) or (k141_114_6 and k141_114_7 and k141_114_8) | -
Salmochelin S4 Fe III reduction Fe III unloading | Reduced riboflavin + 2 Salmochelin-S4-Fe-III -> 2 Fe2+ + 4 H+ + Riboflavin C17H20N4O6 + 2 Salmochelin-S4 | cytosol | - | - | -
Salmochelin S4 transport secretion periplasm | H+ [periplasm] + Salmochelin-S4 [periplasm] -> H+ [cytosol] + Salmochelin-S4 [extracellular space] | several | - | - | -
Selenite transport via diffusion, cytosol | Selenite [extracellular space] <-> Selenite [cytosol] | several | - | - | -
Selenatenate transport via ABC system (periplasm) | ATP [cytosol] + H2O [cytosol] + Selenate [periplasm] -> ADP [cytosol] + H+ [cytosol] + Phosphate [cytosol] + Selenate [cytosol] | several | - | k141_158_13 or k141_91_55 or (k141_104_28 and k141_112_23 and k141_90_25) | -
SELt | Selenate [extracellular space] <-> Selenate [cytosol] | several | - | - | -
Selenate transport via proton symport (periplasm) | 2 H+ [periplasm] + Selenate [periplasm] -> 2 H+ [cytosol] + Selenate [cytosol] | several | - | k141_104_28 and k141_112_23 and k141_90_25 | -
Selenite ABC transporter (periplasm) | ATP [cytosol] + H2O [cytosol] + Selenite [periplasm] -> ADP [cytosol] + H+ [cytosol] + Phosphate [cytosol] + Selenite [cytosol] | several | - | k141_104_28 and k141_112_23 and k141_90_25 | -
Selenite transport via proton symport (periplasm) | H+ [periplasm] + Selenite [periplasm] -> H+ [cytosol] + Selenite [cytosol] | several | - | k141_104_28 and k141_112_23 and k141_90_25 | -
Sulfate transport in via proton symport (periplasm to cytoplasm) | H+ [periplasm] + Sulfate [periplasm] -> H+ [cytosol] + Sulfate [cytosol] | several | - | k141_110_17 | -
Sulfate transport via ABC system (periplasm) | ATP [cytosol] + H2O [cytosol] + Sulfate [periplasm] -> ADP [cytosol] + H+ [cytosol] + Phosphate [cytosol] + Sulfate [cytosol] | several | 3.6.3.25 | k141_110_3 or k141_166_26 or k141_91_55 or (k141_101_61 and k141_104_27) or (k141_104_28 and k141_112_23) or (k141_112_23 and k141_90_25) or (k141_166_26 and k141_94_43) or (k141_104_28 and k141_112_23 and k141_90_25) | -
Thiosulfate transport via ABC system (periplasm) | ATP [cytosol] + H2O [cytosol] + Thiosulfate [periplasm] -> ADP [cytosol] + H+ [cytosol] + Phosphate [cytosol] + Thiosulfate [cytosol] | several | 3.6.3.25 | k141_110_3 or k141_91_55 or (k141_104_28 and k141_112_23) or (k141_112_23 and k141_90_25) or (k141_104_28 and k141_112_23 and k141_90_25) | -
Cadmium (Cd+2) ABC transporter (periplasm) | ATP [cytosol] + Cadmium [cytosol] + H2O [cytosol] -> ADP [cytosol] + Cadmium [periplasm] + H+ [cytosol] + Phosphate [cytosol] | several | 3.6.3.3, 3.6.3.46 | k141_5_25 or k141_92_4 | -
Cadmium (+2) transport in via permease (no H+) | Cadmium [periplasm] -> Cadmium [cytosol] | several | - | - | -
Cadmium (Cd+2) transport out via proton antiport (periplasm) | Cadmium [cytosol] + H+ [periplasm] -> Cadmium [periplasm] + H+ [cytosol] | several | - | k141_143_21 or k141_48_22 | -
Chloride transport out via proton antiport (2:1) (periplasm) | 2 Chloride [cytosol] + H+ [periplasm] -> 2 Chloride [periplasm] + H+ [cytosol] | several | - | k141_109_18 | -
Chloride ion transport in via diffusion (periplasm) | Chloride [periplasm] -> Chloride [cytosol] | several | - | - | -
Cobalt (Co+2) ABC transporter (periplasm) | ATP [cytosol] + Co2+ [cytosol] + H2O [cytosol] -> ADP [cytosol] + Co2+ [periplasm] + H+ [cytosol] + Phosphate [cytosol] | several | - | k141_140_27 or k141_5_25 or k141_92_4 or (k141_137_42 and k141_137_44 and k141_158_52) | -
Cobalt II transport via ABC system periplasm I | ATP [cytosol] + Co2+ [periplasm] + H2O [cytosol] -> ADP [cytosol] + Co2+ [cytosol] + H+ [cytosol] + Phosphate [cytosol] | several | - | k141_137_43 or k141_77_8 or (k141_137_42 and k141_137_44 and k141_158_52) | -
Cobalt (Co+2) transport out via proton antiport (periplasm) | Co2+ [cytosol] + H+ [periplasm] -> Co2+ [periplasm] + H+ [cytosol] | several | - | k141_143_21 or k141_48_22 | -
Potassium ABC transporter (periplasm) | ATP [cytosol] + H2O [cytosol] + Potassium [periplasm] -> ADP [cytosol] + H+ [cytosol] + Potassium [cytosol] + Phosphate [cytosol] | several | 3.6.3.10, 3.6.3.12 | k141_158_102 | -
Potassium transport out via proton antiport (periplasm) | H+ [periplasm] + Potassium [cytosol] -> H+ [cytosol] + Potassium [periplasm] | several | - | k141_94_60 | -
Potassium transport in via proton symport (periplasm) | H+ [periplasm] + Potassium [periplasm] -> H+ [cytosol] + Potassium [cytosol] | several | - | k141_91_33 or k141_95_26 | -
Manganese (Mn+2) transport out via proton antiport (periplasm) | H+ [periplasm] + Manganese [cytosol] -> H+ [cytosol] + Manganese [periplasm] | several | - | k141_143_21 or k141_48_22 | -
Manganese Mn2 transport via ABC system periplasm | ATP [cytosol] + H2O [cytosol] + Manganese [periplasm] -> ADP [cytosol] + H+ [cytosol] + Manganese [cytosol] + Phosphate [cytosol] | several | 3.6.3.35 | (k141_153_27 and k141_153_28) or (k141_153_27 and k141_153_28 and k141_153_29) or (k141_58_14 and k141_58_15 and k141_63_3) or (k141_58_14 and k141_63_2 and k141_63_3) or (k141_58_15 and k141_63_1 and k141_63_3) | -
Nickle (Ni+2) ABC transporter (periplasm) | ATP [cytosol] + H2O [cytosol] + Nickel [cytosol] -> ADP [cytosol] + H+ [cytosol] + Nickel [periplasm] + Phosphate [cytosol] | several | 3.6.3.24 | k141_5_25 or k141_92_4 | -
Nickel transport via ABC system (uptake, periplasm) | ATP [cytosol] + H2O [cytosol] + Nickel [periplasm] -> ADP [cytosol] + H+ [cytosol] + Nickel [cytosol] + Phosphate [cytosol] | several | 3.6.3.24 | k141_12_39 or k141_137_31 or k141_137_44 or k141_30_11 or (k141_104_34 and k141_137_31 and k141_30_11) or (k141_137_42 and k141_137_44 and k141_158_52) | -
Nickle (Ni+2) transport out via proton antiport (periplasm) | H+ [periplasm] + Nickel [cytosol] -> H+ [cytosol] + Nickel [periplasm] | several | - | k141_143_21 or k141_48_22 | -
Zinc (Zn+2) ABC transporter, efflux (periplasm) | ATP [cytosol] + H2O [cytosol] + Zinc [cytosol] -> ADP [cytosol] + H+ [cytosol] + Phosphate [cytosol] + Zinc [periplasm] | several | 3.6.3.5 | k141_140_27 or k141_5_25 or k141_92_4 | -
Zinc (Zn+2) transport via ABC system (periplasm) | ATP [cytosol] + H2O [cytosol] + Zinc [periplasm] -> ADP [cytosol] + H+ [cytosol] + Phosphate [cytosol] + Zinc [cytosol] | several | 3.6.3.5 | k141_153_27 or (k141_101_50 and k141_153_27) or (k141_153_27 and k141_153_28) or (k141_153_27 and k141_58_16) or (k141_153_27 and k141_63_3) or (k141_58_15 and k141_63_3) or (k141_153_27 and k141_153_28 and k141_153_29) | -
Zinc (Zn+2) transport out via proton antiport (periplasm) | H+ [periplasm] + Zinc [cytosol] -> H+ [cytosol] + Zinc [periplasm] | several | - | k141_143_21 or k141_48_22 | -

Genes: k141_5_25, k141_92_4, k141_143_21, k141_48_22, k141_109_18, k141_140_27, k141_137_42, k141_137_44, k141_158_52, k141_85_17, k141_5_20, k141_137_43, k141_77_8, k141_101_58, k141_58_14, k141_58_15, k141_63_3, k141_40_45, k141_63_4, k141_100_3, k141_101_50, k141_137_20, k141_137_22, k141_114_6, k141_114_7, k141_114_8, k141_158_65, k141_103_2, k141_158_102, k141_91_33, k141_95_26, k141_94_60, k141_101_26, k141_125_7, k141_12_39, k141_153_27, k141_153_28, k141_153_29, k141_63_2, k141_63_1, k141_12_45, k141_137_31, k141_30_11, k141_104_34, k141_40_27, k141_40_24, k141_40_25, k141_40_26, k141_5_9, k141_158_13, k141_91_55, k141_104_28, k141_112_23, k141_90_25, k141_110_17, k141_110_3, k141_166_26, k141_101_61, k141_104_27, k141_94_43, k141_58_16